SRR9222124.asm1 (Gibbons-Lab/2021_microbiome_course_data): Pyruvate metabolism
Organism: an organism or community that the file does not name
14 reactions and 21 genes.
The model file names no subsystems; reactions are grouped by the subsystem or pathway that their identifiers have in BiGG, VMH, KEGG or MetaCyc, so a group may be only a fragment of its pathway.

1. Acetate kinase (ACKr), EC 2.7.2.1, 2.7.2.15
   Acetate + ATP <=> Acetyl phosphate + ADP  (cytosol)
   Genes: k79_73_9

2. Phosphotransacetylase (PTAr), EC 2.3.1.8
   Acetyl-CoA + Phosphate <=> Acetyl phosphate + Coenzyme A  (cytosol)
   Genes: k79_49_46 or k79_87_28

3. Alcohol dehydrogenase (L-lactaldehyde) (ALCD22_L), EC 1.1.1.21, 1.1.1.6, 1.1.1.78
   L-Lactaldehyde + Nicotinamide adenine dinucleotide <=> H+ + Methylglyoxal + Nicotinamide adenine dinucleotide - reduced  (cytosol)
   Genes: k79_48_6

4. PANO
   H2O + Methylglyoxal + Nicotinamide adenine dinucleotide => 2 H+ + Nicotinamide adenine dinucleotide - reduced + Pyruvate  (cytosol)
   Genes: k79_55_63

5. D-lactate dehydrogenase (LDH_D), EC 1.1.1.28
   D-Lactate + Nicotinamide adenine dinucleotide <=> H+ + Nicotinamide adenine dinucleotide - reduced + Pyruvate  (cytosol)
   Genes: k79_48_10

6. Pyruvate formate lyase (PFL), EC 2.3.1.54
   Coenzyme A + Pyruvate => Acetyl-CoA + Formate  (cytosol)
   Genes: k79_87_40 or k79_87_41 or k79_89_187 or (k79_87_40 and k79_87_41)

7. Acetaldehyde dehydrogenase (acetylating) (ACALD), EC 1.2.1.10
   Acetaldehyde + Coenzyme A + Nicotinamide adenine dinucleotide <=> Acetyl-CoA + H+ + Nicotinamide adenine dinucleotide - reduced  (cytosol)
   Genes: k79_20_80 or k79_49_14 or k79_68_32

8. Pyruvate flavodoxin oxidoreductase (PFOR), EC 1.2.7.-, 1.2.7.1
   Coenzyme A + Flavodoxin (oxidized) - obsolete + H+ + Pyruvate => Acetyl-CoA + CO2 + Flavodoxin (reduced) - obsolete  (cytosol)
   Genes: k79_68_101

9. Aldose reductase (acetol) (ALR3)
   Acetol cytosol + H+ + Nicotinamide adenine dinucleotide phosphate - reduced => (S)-Propane-1,2-diol + Nicotinamide adenine dinucleotide phosphate  (cytosol)
   Genes: k79_48_20 or k79_49_14 or k79_66_102

10. Lactate racemase (LacR), EC 5.1.2.1
   L-Lactate <=> D-Lactate  (cytosol)
   Genes: k79_83_35

11. Sodium transport out via ABC system (NAabcO), EC 3.6.3.15, 3.6.3.7
   ATP [cytosol] + H2O [cytosol] + Sodium [cytosol] => ADP [cytosol] + H+ [cytosol] + Sodium [extracellular space] + Phosphate [cytosol]
   Genes: k79_118_33 or k79_122_16

12. Oxaloacetate decarboxylase (OAADC), EC 1.1.1.38, 1.1.1.40, 4.1.1.3
   H+ + Oxaloacetate => CO2 + Pyruvate  (cytosol)
   Genes: k79_30_14 or k79_49_46

13. Alcohol dehydrogenase  reverse rxn  acetaldehyde   ethanol (ALCD2ir), EC 1.1.1.1, 1.1.1.71
   Acetaldehyde + H+ + Nicotinamide adenine dinucleotide - reduced <=> Ethanol + Nicotinamide adenine dinucleotide  (cytosol)
   Genes: k79_44_55

14. Alcohol dehydrogenase (ethanol) (ALCD2x), EC 1.1.1.1, 1.1.1.71
   Ethanol + Nicotinamide adenine dinucleotide <=> Acetaldehyde + H+ + Nicotinamide adenine dinucleotide - reduced  (cytosol)
   Genes: k79_20_80 or k79_2_9 or k79_44_55 or k79_49_14 or k79_68_32